Nucleotide metabolism - Ensifer sp. PDNC004
KEGG pathway enp01232
Organism: Ensifer sp. PDNC004 (Prokaryotes > Bacteria > Alphaproteobacteria > Ensifer)
Projected from a reference pathway through KEGG orthologs, so not all of it need apply to this organism.
Class: Pathway map

Deoxyribonucleotide biosynthesis, ADP/GDP/CDP/UDP => dATP/dGTP/dCTP/dUTP (module M00053, complete in this genome)
Step 1: ADP => dADP. dADP + Thioredoxin disulfide + H2O <=> Thioredoxin + ADP (R02017, EC 1.17.4.1). Catalysed by ribonucleoside-diphosphate reductase alpha chain: nrdE (JVX98_05905), JVX98_12660; ribonucleoside-diphosphate reductase beta chain: nrdF (JVX98_05900).
Step 2: dADP <=> dATP. ATP + dADP <=> ADP + dATP (R01137, EC 2.7.4.6). Catalysed by nucleoside-diphosphate kinase: ndk (JVX98_16135).
Step 3: New starting compound: GDP => dGDP. dGDP + Thioredoxin disulfide + H2O <=> GDP + Thioredoxin (R02019, EC 1.17.4.1). Catalysed by ribonucleoside-diphosphate reductase alpha chain: nrdE, JVX98_12660; ribonucleoside-diphosphate reductase beta chain: nrdF.
Step 4: dGDP <=> dGTP. ATP + dGDP <=> ADP + dGTP (R01857, EC 2.7.4.6). Catalysed by nucleoside-diphosphate kinase: ndk.
Step 5: New starting compound: CDP => dCDP. dCDP + Thioredoxin disulfide + H2O <=> Thioredoxin + CDP (R02024, EC 1.17.4.1). Catalysed by ribonucleoside-diphosphate reductase alpha chain: nrdE, JVX98_12660; ribonucleoside-diphosphate reductase beta chain: nrdF.
Step 6: dCDP <=> dCTP. ATP + dCDP <=> ADP + dCTP (R02326, EC 2.7.4.6). Catalysed by nucleoside-diphosphate kinase: ndk.
Step 7: New starting compound: UDP <=> dUDP. dUDP + Thioredoxin disulfide + H2O <=> Thioredoxin + UDP (R02018, EC 1.17.4.1). Catalysed by ribonucleoside-diphosphate reductase alpha chain: nrdE, JVX98_12660; ribonucleoside-diphosphate reductase beta chain: nrdF.
Step 8: dUDP <=> dUTP. ATP + dUDP <=> ADP + dUTP (R02331, EC 2.7.4.6). Catalysed by nucleoside-diphosphate kinase: ndk.

Pyrimidine deoxyribonucleotide biosynthesis, UDP => dTTP (module M00938, complete in this genome)
Step 1: UDP <=> dUDP. Reaction R02018 (nrdE, JVX98_12660, nrdF), as in step 7 of module M00053.
Step 2: dUDP <=> dUTP. Reaction R02331 (ndk), as in step 8 of module M00053.
Step 3: dUTP => dUMP. dUTP + H2O <=> dUMP + Diphosphate (R02100, EC 3.6.1.23). Catalysed by dUTP diphosphatase: dut (JVX98_20720).
Step 4: dUMP => dTMP. dUMP + 5,10-Methylenetetrahydrofolate <=> Dihydrofolate + dTMP (R02101, EC 2.1.1.45). Catalysed by thymidylate synthase: JVX98_09020.
Step 5: dTMP => dTDP. ATP + dTMP <=> ADP + dTDP (R02094, EC 2.7.4.9). Catalysed by dTMP kinase: JVX98_12425.
Step 6: dTDP <=> dTTP. ATP + dTDP <=> ADP + dTTP (R02093, EC 2.7.4.6). Catalysed by nucleoside-diphosphate kinase: ndk.

Guanine ribonucleotide biosynthesis, IMP => GDP,GTP (module M00050, complete in this genome)
Step 1: IMP => Xanthosine 5'-phosphate. IMP + NAD+ + H2O <=> Xanthosine 5'-phosphate + NADH + H+ (R01130, EC 1.1.1.205). Catalysed by IMP dehydrogenase: guaB (JVX98_18510).
Step 2: Xanthosine 5'-phosphate => GMP. ATP + Xanthosine 5'-phosphate + Ammonia <=> AMP + Diphosphate + GMP (R01230, EC 6.3.5.2). Catalysed by GMP synthase (glutamine-hydrolysing): JVX98_01015, guaA (JVX98_20915), JVX98_23650. Alternatively: ATP + Xanthosine 5'-phosphate + L-Glutamine + H2O <=> AMP + Diphosphate + GMP + L-Glutamate (R01231, EC 6.3.5.2). Catalysed by GMP synthase (glutamine-hydrolysing): JVX98_01015, guaA, JVX98_23650.
Step 3: GMP <=> GDP. ATP + GMP <=> ADP + GDP (R00332, EC 2.7.4.8). Catalysed by guanylate kinase: gmk (JVX98_16230).
Step 4: GDP <=> GTP. ATP + GDP <=> ADP + GTP (R00330, EC 2.7.4.6). Catalysed by nucleoside-diphosphate kinase: ndk.

Pyrimidine ribonucleotide biosynthesis, UMP => UDP/UTP,CDP/CTP (module M00052, complete in this genome)
Step 1: UMP <=> UDP. ATP + UMP <=> ADP + UDP (R00158, EC 2.7.4.22). Catalysed by uridylate kinase: JVX98_14275.
Step 2: UDP <=> UTP. ATP + UDP <=> ADP + UTP (R00156, EC 2.7.4.6). Catalysed by nucleoside-diphosphate kinase: ndk.
Step 3: UTP => CTP. ATP + UTP + Ammonia <=> ADP + Orthophosphate + CTP (R00571, EC 6.3.4.2). Catalysed by CTP synthase: JVX98_14620. Alternatively: ATP + UTP + L-Glutamine + H2O <=> ADP + Orthophosphate + CTP + L-Glutamate (R00573, EC 6.3.4.2). Catalysed by CTP synthase: JVX98_14620.
Step 4: CTP <=> CDP. ATP + CDP <=> ADP + CTP (R00570, EC 2.7.4.6). Catalysed by nucleoside-diphosphate kinase: ndk.

Adenine ribonucleotide degradation, AMP => Urate (module M00958, complete in this genome)
Step 1: AMP => IMP. Reaction R00181. No gene is listed for this step.
Step 2: IMP => Inosine. IMP + H2O <=> Inosine + Orthophosphate (R01126, EC 3.1.3.5). Catalysed by 5'/3'-nucleotidase: surE (JVX98_14095); 5'-nucleotidase / UDP-sugar diphosphatase: JVX98_25135.
Step 3: From the substrate of step 1: AMP => Adenosine. AMP + H2O <=> Adenosine + Orthophosphate (R00183, EC 3.1.3.5). Catalysed by 5'/3'-nucleotidase: surE; 5'-nucleotidase / UDP-sugar diphosphatase: JVX98_25135.
Step 4: Adenosine => Inosine. Adenosine + H2O <=> Inosine + Ammonia (R01560, EC 3.5.4.4). Catalysed by adenosine deaminase: JVX98_22090; purine-nucleoside/S-methyl-5'-thioadenosine phosphorylase / adenosine deaminase: pgeF (JVX98_27885).
Step 5: Inosine <=> Hypoxanthine. Inosine + Orthophosphate <=> Hypoxanthine + alpha-D-Ribose 1-phosphate (R01863, EC 2.4.2.1). Catalysed by purine-nucleoside phosphorylase: JVX98_22110; purine-nucleoside/S-methyl-5'-thioadenosine phosphorylase / adenosine deaminase: pgeF.
Step 6: Hypoxanthine => Xanthine. Hypoxanthine + NAD+ + H2O <=> Xanthine + NADH + H+ (R01768, EC 1.17.1.4). Catalysed by xanthine dehydrogenase molybdenum-binding subunit: JVX98_28905; xanthine dehydrogenase small subunit: xdhA (JVX98_01970), xdhA (JVX98_27425); xanthine dehydrogenase large subunit: xdhB (JVX98_01965), xdhB (JVX98_27420).
Step 7: Xanthine => Urate. Xanthine + NAD+ + H2O <=> Urate + NADH + H+ (R02103, EC 1.17.1.4). Catalysed by xanthine dehydrogenase molybdenum-binding subunit: JVX98_28905; xanthine dehydrogenase small subunit: xdhA; xanthine dehydrogenase large subunit: xdhB.

Adenine ribonucleotide biosynthesis, IMP => ADP,ATP (module M00049, complete in this genome)
Step 1: IMP => N6-(1,2-Dicarboxyethyl)-AMP. GTP + IMP + L-Aspartate <=> GDP + Orthophosphate + N6-(1,2-Dicarboxyethyl)-AMP (R01135, EC 6.3.4.4). Catalysed by adenylosuccinate synthase: JVX98_25595.
Step 2: N6-(1,2-Dicarboxyethyl)-AMP => AMP. N6-(1,2-Dicarboxyethyl)-AMP <=> Fumarate + AMP (R01083, EC 4.3.2.2). Catalysed by adenylosuccinate lyase: JVX98_12170.
Step 3: AMP <=> ADP. ATP + AMP <=> 2 ADP (R00127, EC 2.7.4.3). Catalysed by adenylate kinase: JVX98_14980.
Step 4: ADP <=> ATP. ATP + NDP <=> ADP + Nucleoside triphosphate (R00331, EC 2.7.4.6). Catalysed by nucleoside-diphosphate kinase: ndk.

Guanine ribonucleotide degradation, GMP => Urate (module M00959, complete in this genome)
Step 1: GMP => Guanosine. GMP + H2O <=> Guanosine + Orthophosphate (R01227, EC 3.1.3.5). Catalysed by 5'/3'-nucleotidase: surE; 5'-nucleotidase / UDP-sugar diphosphatase: JVX98_25135.
Step 2: Guanosine <=> Guanine. Guanosine + Orthophosphate <=> Guanine + alpha-D-Ribose 1-phosphate (R02147, EC 2.4.2.1). Catalysed by purine-nucleoside phosphorylase: JVX98_22110; purine-nucleoside/S-methyl-5'-thioadenosine phosphorylase / adenosine deaminase: pgeF.
Step 3: Guanine => Xanthine. Guanine + H2O <=> Xanthine + Ammonia (R01676, EC 3.5.4.3). Catalysed by guanine deaminase: guaD (JVX98_01930), JVX98_20620, guaD (JVX98_27400).
Step 4: Xanthine => Urate. Reaction R02103 (JVX98_28905, xdhA, xdhB), as in step 7 of module M00958.

Further reactions
- AMP => Adenine. AMP + H2O <=> Adenine + D-Ribose 5-phosphate (R00182, EC 3.2.2.4). Catalysed by AMP nucleosidase: JVX98_16720.
- Adenine <=> AMP. AMP + Diphosphate <=> Adenine + 5-Phospho-alpha-D-ribose 1-diphosphate (R00190, EC 2.4.2.7). Catalysed by adenine phosphoribosyltransferase: JVX98_27760.
- Adenine => Hypoxanthine. Adenine + H2O <=> Hypoxanthine + Ammonia (R01244, EC 3.5.4.2). Catalysed by adenine deaminase: JVX98_02140, JVX98_03145, ade (JVX98_03155), JVX98_04935, ade (JVX98_27510).
- Hypoxanthine => IMP. IMP + Diphosphate <=> Hypoxanthine + 5-Phospho-alpha-D-ribose 1-diphosphate (R01132, EC 2.4.2.8). Catalysed by hypoxanthine phosphoribosyltransferase: hpt (JVX98_25950).
- dGTP => Deoxyguanosine. dGTP + H2O <=> Deoxyguanosine + Triphosphate (R01856, EC 3.1.5.1). Catalysed by dGTPase: JVX98_14150.
- dGMP => Deoxyguanosine. dGMP + H2O <=> Deoxyguanosine + Orthophosphate (R01968, EC 3.1.3.5, 3.1.3.89). Catalysed by 5'/3'-nucleotidase: surE; 5'-nucleotidase: JVX98_16455; 5'-nucleotidase / UDP-sugar diphosphatase: JVX98_25135.
- Deoxyguanosine <=> Guanine. Deoxyguanosine + Orthophosphate <=> Guanine + 2-Deoxy-D-ribose 1-phosphate (R01969, EC 2.4.2.1). Catalysed by purine-nucleoside phosphorylase: JVX98_22110.
- Guanine => GMP. GMP + Diphosphate <=> Guanine + 5-Phospho-alpha-D-ribose 1-diphosphate (R01229, EC 2.4.2.22, 2.4.2.8). Catalysed by hypoxanthine phosphoribosyltransferase: hpt; xanthine phosphoribosyltransferase: gpt (JVX98_13610).
- dGMP <=> dGDP. ATP + dGMP <=> ADP + dGDP (R02090, EC 2.7.4.8). Catalysed by guanylate kinase: gmk.
- Cytosine => Uracil. Cytosine + H2O <=> Uracil + Ammonia (R00974, EC 3.5.4.1). Catalysed by cytosine/creatinine deaminase: JVX98_04995, JVX98_28875.
- Uracil => UMP. UMP + Diphosphate <=> Uracil + 5-Phospho-alpha-D-ribose 1-diphosphate (R00966, EC 2.4.2.9). Catalysed by uracil phosphoribosyltransferase: upp (JVX98_22095).
- UMP => Uridine. UMP + H2O <=> Uridine + Orthophosphate (R00963, EC 3.1.3.5). Catalysed by 5'/3'-nucleotidase: surE; 5'-nucleotidase / UDP-sugar diphosphatase: JVX98_25135.
- CMP => Cytidine. CMP + H2O <=> Cytidine + Orthophosphate (R00511, EC 3.1.3.5). Catalysed by 5'/3'-nucleotidase: surE; 5'-nucleotidase / UDP-sugar diphosphatase: JVX98_25135.
- CMP <=> CDP. ATP + CMP <=> ADP + CDP (R00512, EC 2.7.4.25). Catalysed by CMP/dCMP kinase: JVX98_21395.
- Cytidine => Uridine. Cytidine + H2O <=> Uridine + Ammonia (R01878, EC 3.5.4.5). Catalysed by cytidine deaminase: JVX98_22115.
- dUMP => dUDP. ATP + dUMP <=> ADP + dUDP (R02098, EC 2.7.4.9). Catalysed by dTMP kinase: JVX98_12425.
- dUMP => Deoxyuridine. dUMP + H2O <=> Deoxyuridine + Orthophosphate (R02102, EC 3.1.3.5, 3.1.3.89). Catalysed by 5'/3'-nucleotidase: surE; 5'-nucleotidase: JVX98_16455; 5'-nucleotidase / UDP-sugar diphosphatase: JVX98_25135.
- Deoxyuridine => dUMP. ATP + Deoxyuridine <=> ADP + dUMP (R02099, EC 2.7.1.21). Catalysed by thymidine kinase: JVX98_27560.
- dCMP => Deoxycytidine. dCMP + H2O <=> Deoxycytidine + Orthophosphate (R01664, EC 3.1.3.5, 3.1.3.89). Catalysed by 5'/3'-nucleotidase: surE; 5'-nucleotidase: JVX98_16455; 5'-nucleotidase / UDP-sugar diphosphatase: JVX98_25135.
- dCMP <=> dCDP. ATP + dCMP <=> ADP + dCDP (R01665, EC 2.7.4.25). Catalysed by CMP/dCMP kinase: JVX98_21395.
- Deoxycytidine => Deoxyuridine. Deoxycytidine + H2O <=> Deoxyuridine + Ammonia (R02485, EC 3.5.4.5). Catalysed by cytidine deaminase: JVX98_22115.
- dCTP => dUTP. dCTP + H2O <=> dUTP + Ammonia (R02325, EC 3.5.4.13). Catalysed by dCTP deaminase: JVX98_19790.
- dTMP => Thymidine. dTMP + H2O <=> Thymidine + Orthophosphate (R01569, EC 3.1.3.5, 3.1.3.89). Catalysed by 5'/3'-nucleotidase: surE; 5'-nucleotidase: JVX98_16455; 5'-nucleotidase / UDP-sugar diphosphatase: JVX98_25135.
- Thymidine => dTMP. ATP + Thymidine <=> ADP + dTMP (R01567, EC 2.7.1.21). Catalysed by thymidine kinase: JVX98_27560.
- Thymidine <=> Thymine. Thymidine + Orthophosphate <=> Thymine + 2-Deoxy-D-ribose 1-phosphate (R01570, EC 2.4.2.4). Catalysed by thymidine phosphorylase: deoA (JVX98_22105).
- dTTP => dTMP. dTTP + H2O <=> dTMP + Diphosphate (R11323, EC 3.6.1.9, 3.6.1.-). Catalysed by nucleoside triphosphate diphosphatase: mazG (JVX98_14455); nucleoside triphosphate pyrophosphatase: JVX98_19425, JVX98_22520.
- Adenosine <=> Adenine. Adenosine + Orthophosphate <=> Adenine + alpha-D-Ribose 1-phosphate (R01561, EC 2.4.2.1). Catalysed by purine-nucleoside phosphorylase: JVX98_22110; purine-nucleoside/S-methyl-5'-thioadenosine phosphorylase / adenosine deaminase: pgeF.
- Xanthine => Xanthosine 5'-phosphate. Xanthosine 5'-phosphate + Diphosphate <=> Xanthine + 5-Phospho-alpha-D-ribose 1-diphosphate (R02142, EC 2.4.2.22, 2.4.2.8). Catalysed by hypoxanthine phosphoribosyltransferase: hpt; xanthine phosphoribosyltransferase: gpt.
- Xanthosine 5'-phosphate => Xanthosine. Xanthosine 5'-phosphate + H2O <=> Xanthosine + Orthophosphate (R02719, EC 3.1.3.5). Catalysed by 5'/3'-nucleotidase: surE; 5'-nucleotidase / UDP-sugar diphosphatase: JVX98_25135.
- Xanthosine <=> Xanthine. Xanthosine + Orthophosphate <=> Xanthine + alpha-D-Ribose 1-phosphate (R02297, EC 2.4.2.1). Catalysed by purine-nucleoside phosphorylase: JVX98_22110.
- ATP => AMP. ATP + H2O <=> AMP + Diphosphate (R00087, EC 3.6.1.9). Catalysed by nucleoside triphosphate diphosphatase: mazG.
- GTP => GMP. GTP + H2O <=> GMP + Diphosphate (R00426, EC 3.6.1.9). Catalysed by nucleoside triphosphate diphosphatase: mazG.
- UTP => UMP. UTP + H2O <=> UMP + Diphosphate (R00662, EC 3.6.1.9, 3.6.1.-). Catalysed by nucleoside triphosphate diphosphatase: mazG; nucleoside triphosphate pyrophosphatase: JVX98_19425, JVX98_22520.
- CTP => CMP. CTP + H2O <=> CMP + Diphosphate (R00515, EC 3.6.1.9, 3.6.1.-). Catalysed by nucleoside triphosphate diphosphatase: mazG; nucleoside triphosphate pyrophosphatase: JVX98_19425, JVX98_22520.
- XTP => Xanthosine 5'-phosphate. XTP + H2O <=> Xanthosine 5'-phosphate + Diphosphate (R02720, EC 3.6.1.66). Catalysed by XTP/dITP diphosphohydrolase: rdgB (JVX98_20505).
- dIDP <=> dITP. ATP + dIDP <=> ADP + dITP (R03530, EC 2.7.4.6). Catalysed by nucleoside-diphosphate kinase: ndk.
- dITP => 2'-Deoxyinosine 5'-phosphate. dITP + H2O <=> 2'-Deoxyinosine 5'-phosphate + Diphosphate (R03531, EC 3.6.1.66). Catalysed by XTP/dITP diphosphohydrolase: rdgB.
- 2'-Deoxyinosine 5'-phosphate => Deoxyinosine. 2'-Deoxyinosine 5'-phosphate + H2O <=> Deoxyinosine + Orthophosphate (R12958, EC 3.1.3.5, 3.1.3.89). Catalysed by 5'/3'-nucleotidase: surE; 5'-nucleotidase: JVX98_16455; 5'-nucleotidase / UDP-sugar diphosphatase: JVX98_25135.
- Deoxyinosine <=> Hypoxanthine. Deoxyinosine + Orthophosphate <=> Hypoxanthine + 2-Deoxy-D-ribose 1-phosphate (R02748, EC 2.4.2.1). Catalysed by purine-nucleoside phosphorylase: JVX98_22110.
- IDP <=> ITP. ATP + IDP <=> ADP + ITP (R00722, EC 2.7.4.6). Catalysed by nucleoside-diphosphate kinase: ndk.
- dAMP <=> dADP. ATP + dAMP <=> ADP + dADP (R01547, EC 2.7.4.3). Catalysed by adenylate kinase: JVX98_14980.
- dAMP => Deoxyadenosine. dAMP + H2O <=> Deoxyadenosine + Orthophosphate (R02088, EC 3.1.3.5, 3.1.3.89). Catalysed by 5'/3'-nucleotidase: surE; 5'-nucleotidase: JVX98_16455; 5'-nucleotidase / UDP-sugar diphosphatase: JVX98_25135.
- Deoxyadenosine => Deoxyinosine. Deoxyadenosine + H2O <=> Deoxyinosine + Ammonia (R02556, EC 3.5.4.4). Catalysed by adenosine deaminase: JVX98_22090.
- Deoxyadenosine <=> Adenine. Deoxyadenosine + Orthophosphate <=> Adenine + 2-Deoxy-D-ribose 1-phosphate (R02557, EC 2.4.2.1). Catalysed by purine-nucleoside phosphorylase: JVX98_22110.

Modules complete in this genome
- Adenine ribonucleotide biosynthesis, IMP => ADP,ATP (M00049)
- Guanine ribonucleotide biosynthesis, IMP => GDP,GTP (M00050)
- Pyrimidine ribonucleotide biosynthesis, UMP => UDP/UTP,CDP/CTP (M00052)
- Deoxyribonucleotide biosynthesis, ADP/GDP/CDP/UDP => dATP/dGTP/dCTP/dUTP (M00053)
- Pyrimidine deoxyribonucleotide biosynthesis, UDP => dTTP (M00938)
- Guanine ribonucleotide degradation, GMP => Urate (M00959)
- Adenine ribonucleotide degradation, AMP => Urate (M00958)
